Unassigned in Escherichia coli E101
Subsystem of AGORA2 Escherichia coli E101, a genome-scale metabolic model of Escherichia coli E101, version 2.01. It holds 5 reactions and 8 genes.

1. Propanoate:CoA ligase (AMP-forming) irreversible (r0318i)
   ATP + H+ + Propionate -> Propinol adenylate + Diphosphate  (cytosol)
   Genes: ESOG_RS22290 or WP_000078196.1

2. Propinol Adenylate:Coa Ligase (AMP-Forming) Ec:6.2.1.17 Ec:6.2.1.1 (r0220)
   Propinol adenylate + CoA <-> AMP + H+ + Propanoyl-CoA  (cytosol)
   Genes: WP_000078196.1 or ESOG_RS22290

3. ATP:(R)-Glycerate 3-Phosphotransferase Ec:2.7.1.31 (r0339)
   ATP + D-glycerate -> 3-Phospho-D-glycerate + ADP + H+  (cytosol)
   Genes: (WP_000706341.1 or ESOG_RS09260) or (WP_001302086.1 or ESOG_RS04120 or ESOG_RS21135)

4. Isocitrate:NADP+ Oxidoreductase (Decarboxylating) Ec:1.1.1.42 (r0422)
   Isocitrate + NADP+ <-> oxalatosuccinate(3-) + H+ + NADPH  (cytosol)
   Genes: ESOG_RS18875

5. Oxalosuccinate:NADP+ Oxidoreductase (Decarboxylating) Ec:1.1.1.42 (r0082)
   oxalatosuccinate(3-) + H+ -> 2-Oxoglutarate + CO2  (cytosol)
   Genes: ESOG_RS18875

Genes: ESOG_RS18875, WP_000078196.1, ESOG_RS22290, WP_000706341.1, ESOG_RS09260, WP_001302086.1, ESOG_RS04120, ESOG_RS21135